Vitamin B6 metabolism in Methanohalophilus mahii (strain ATCC 35705 / DSM 5219 / SLP)
Subsystem of Path2Models BMID000000140339, a genome-scale metabolic model of Methanohalophilus mahii (strain ATCC 35705 / DSM 5219 / SLP). It holds 2 reactions and 3 genes.
The model assigns no subsystems; reactions are grouped by the KEGG pathway of their KEGG reaction, so a group may be only a fragment of its pathway. Arrows are two-way because the pipeline did not curate directions.

reaction | equation | compartment | EC | gene rule | PMID
Pyridoxal 5-phosphate synthase | H(+) + pyridoxal 5'-phosphate + 3 H2O + L-glutamate + phosphate <-> D-ribulose 5-phosphate(2-) + L-glutamine zwitterion + D-glyceraldehyde 3-phosphate | intracellular | 4.3.3.6 | pdxT [Mmah_0855] or pdxS [Mmah_0854] | -
O-Phospho-4-hydroxy-L-threonine phospho-lyase (adding water) | H2O + 4-(phosphonooxy)-L-threonine <-> 4-hydroxy-L-threonine + phosphate | intracellular | 4.2.3.1 | thrC [Mmah_0708] or thrC [Mmah_1660] | -

Genes: pdxT, pdxS, thrC